16bestgem Ectocarpus sp7, a genome-scale metabolic model of Ectocarpus: subsystems with one or two reactions (part 9 of 10)

nitrate reduction VIIIb (dissimilatory)
1. NADH dehydrogenase (ubiquinone-8 )
   a ubiquinone + NADH + H+ -> a ubiquinol + NAD+  (cytosol)
   Genes: (Ec_10_001380_1) or (Ec_08_005450_1) or (Ec_01_000800_1) or (Ec_19_002380_1) or (Ec_07_006040_2 and Ec_07_006040_1) or (Ec_20_001030_1) or (Ec_01_000420_1 and Ec_01_000420_2) or (Ec_10_005810_1) or (Ec_03_000900_1) or (Ec_21_001150_1) or (Ec_02_006350_1) or (Ec_16_004270_1) or (Ec_21_003400_1) or (Ec_05_005740_1) or (Ec_10_005810_1 and Ec_01_000420_2 and Ec_01_000420_1 and Ec_08_005450_1) or (Ec_25_003330_1) or (Ec_12_006540_1) or (Ec_07_006040_2) or (Ec_20_003980_1 and Ec_20_003980_2) or (Ec_06_007580_1) or (Ec_22_003750_1) or (Ec_19_001720_1) or (Ec_18_003900_1) or (Ec_07_006040_1) or (Ec_14_004120_2 and Ec_14_004120_1) or (Ec_21_004880_1)

NADH to cytochrome bd oxidase electron transfer II
1. NADH dehydrogenase (ubiquinone-8 )
   a ubiquinone + NADH + H+ -> a ubiquinol + NAD+  (cytosol)
   Genes: (Ec_10_001380_1) or (Ec_08_005450_1) or (Ec_01_000800_1) or (Ec_19_002380_1) or (Ec_07_006040_2 and Ec_07_006040_1) or (Ec_20_001030_1) or (Ec_01_000420_1 and Ec_01_000420_2) or (Ec_10_005810_1) or (Ec_03_000900_1) or (Ec_21_001150_1) or (Ec_02_006350_1) or (Ec_16_004270_1) or (Ec_21_003400_1) or (Ec_05_005740_1) or (Ec_10_005810_1 and Ec_01_000420_2 and Ec_01_000420_1 and Ec_08_005450_1) or (Ec_25_003330_1) or (Ec_12_006540_1) or (Ec_07_006040_2) or (Ec_20_003980_1 and Ec_20_003980_2) or (Ec_06_007580_1) or (Ec_22_003750_1) or (Ec_19_001720_1) or (Ec_18_003900_1) or (Ec_07_006040_1) or (Ec_14_004120_2 and Ec_14_004120_1) or (Ec_21_004880_1)

cis-zeatin biosynthesis
1. IPP transferase
   an adenosine37 in tRNA + prenyl diphosphate -> N6-(3-methylbut-2-en-1-yl)-adenosine37 in tRNA + diphosphate  (cytosol)
   Genes: Ec_01_007830_1

methylphosphonate degradation I
1. phosphoribosyl 1,2-cyclic phosphodiesterase
   5-phospho-α-D-ribose 1,2-cyclic phosphate + H2O -> H+ + α-D-ribose 1,5-bisphosphate  (cytosol)
   Genes: (Ec_20_000110_2 and Ec_20_000110_1) or (Ec_01_006280_3 and Ec_01_006280_1) or (Ec_20_000110_1)

theophylline degradation
1. xanthine:NAD+ oxidoreductase
   xanthine + NAD+ + H2O <-> urate + NADH + H+  (cytosol)
   Genes: (Ec_20_000210_1 and Ec_20_000230_1) or (Ec_10_002820_1) or (Ec_00_002570_1) or (Ec_20_000230_1) or (Ec_20_000210_1)
2. Xanthine:oxygen oxidoreductase
   xanthine + dioxygen + H2O -> urate + hydrogen peroxide  (cytosol)
   Genes: (Ec_20_000210_1 and Ec_20_000230_1) or (Ec_10_002820_1) or (Ec_00_002570_1) or (Ec_20_000230_1) or (Ec_20_000210_1)

lipoate biosynthesis and incorporation I
1. LipB
   an octanoyl-[acp] + a [lipoyl-carrier protein]-L-lysine -> a [lipoyl-carrier protein] N6-octanoyl-L-lysine + a soluble [acyl-carrier protein] + H+  (cytosol)
   Genes: (Ec_01_002180_1) or (Ec_11_004970_1 and Ec_01_008620_1 and Ec_01_008620_2) or (Ec_15_001380_1) or (Ec_01_008620_1 and Ec_01_008620_2) or (Ec_11_004970_1) or (Ec_01_008620_2) or (Ec_11_004300_1)
2. LS
   2 S-adenosyl-L-methionine + a [lipoyl-carrier protein] N6-octanoyl-L-lysine + an [Fe-S] cluster scaffold protein carrying a [4Fe-4S]+2 cluster + 6 H+ + 2 a reduced ferredoxin [iron-sulfur] cluster -> 2 L-methionine + an [Fe-S] cluster scaffold protein + 2 S2- + 4 Fe2+ + 2 an oxidized ferredoxin [iron-sulfur] cluster + a [lipoyl-carrier protein]-N6-[(R)-dihydrolipoyl]-L-lysine + 2 5'-deoxyadenosine  (cytosol)
   Genes: (Ec_14_004300_1) or (Ec_20_004920_1) or (Ec_16_004790_1 and Ec_16_005050_1) or (Ec_01_003800_1) or (Ec_01_011950_1) or (Ec_18_000800_1 and Ec_18_000800_2) or (Ec_14_000990_1 and Ec_14_001940_1 and Ec_14_001790_1) or (Ec_12_004360_1 and Ec_12_004360_3 and Ec_12_004360_2) or (Ec_14_001640_1) or (Ec_16_005050_1) or (Ec_16_004790_1) or (Ec_14_001940_1) or (Ec_14_001790_1) or (Ec_14_000990_1) or (Ec_17_003890_1) or (Ec_14_004300_1 and Ec_20_004920_1) or (Ec_14_001640_1 and Ec_14_000990_1 and Ec_14_001940_1 and Ec_14_001790_1) or (Ec_11_004970_1)

guaiacol biosynthesis
1. catecho O-methyltransferase
   S-adenosyl-L-methionine + catechol -> guaiacol + S-adenosyl-L-homocysteine + H+  (cytosol)
   Genes: (Ec_09_003440_2 and Ec_09_003440_1) or (Ec_07_007190_1)

actinorhodin biosynthesis
1. RXN1A0-6303
   a 3,5,7,9,11,13,15-hepta-oxo-hexadecanoyl-[PKS-acp] + NADPH + H+ -> 9-hydroxy-3,5,7,11,13,15-hexaoxohexadecanoyl-[PKS-acp] + NADP+  (cytosol)
   Genes: (Ec_27_000770_1) or (Ec_06_000080_1) or (Ec_12_007760_1) or (Ec_19_001360_1) or (Ec_14_001520_1) or (Ec_09_001250_1 and Ec_09_001320_1 and Ec_25_002130_1) or (Ec_27_006410_1 and Ec_27_001700_1) or (Ec_03_003640_1)

delta-carotene biosynthesis
1. rxn04772
   all-trans-lycopene -> δ-carotene  (cytosol)
   Genes: Ec_02_005510_1
2. rxn04771
   δ-carotene -> α-carotene  (cytosol)
   Genes: Ec_02_005510_1

lutein biosynthesis
1. rxn04771
   δ-carotene -> α-carotene  (cytosol)
   Genes: Ec_02_005510_1

okenone biosynthesis
1. rxn03646
   all-trans-lycopene -> γ-carotene  (cytosol)
   Genes: Ec_02_005510_1

chlorobactene biosynthesis
1. rxn03646
   all-trans-lycopene -> γ-carotene  (cytosol)
   Genes: Ec_02_005510_1

beta-carotene biosynthesis
1. rxn03646
   all-trans-lycopene -> γ-carotene  (cytosol)
   Genes: Ec_02_005510_1
2. rxn11574
   γ-carotene -> β-carotene  (cytosol)
   Genes: Ec_02_005510_1

isorenieratene biosynthesis I (actinobacteria)
1. rxn03646
   all-trans-lycopene -> γ-carotene  (cytosol)
   Genes: Ec_02_005510_1
2. rxn11574
   γ-carotene -> β-carotene  (cytosol)
   Genes: Ec_02_005510_1

chlorophyll a biosynthesis III
1. chlorophyllide-a:phytyl-diphosphate phytyltransferase
   chlorophyllide a + phytyl diphosphate + H+ <-> chlorophyll a + diphosphate  (cytosol)
   Genes: Ec_14_006550_1

succinate to plastoquinol oxidase
1. RXN1YI0-14
   succinate [extracellular] + a plastoquinone [cytosol] -> fumarate [extracellular] + a plastoquinol [cytosol]
   Genes: (Ec_07_007310_1) or (Ec_21_003470_1 and Ec_21_003470_2) or (Ec_05_003640_1) or (Ec_11_000360_1) or (Ec_27_006560_1)

lipid IVA biosynthesis (2,3-diamino-2,3-dideoxy-D-glucopyranose-containing)
1. RXN2B4Q-53
   dephospho-lipid IVA (Brucella) + ATP -> lipid IVA (Brucella) + ADP + H+  (cytosol)
   Genes: Ec_07_005400_1

lipid IVA biosynthesis (H. pylori)
1. RXN2DNV-3
   lipid A disaccharide (H. pylori) + ATP -> lipid IVA (H. pylori) + ADP + H+  (cytosol)
   Genes: Ec_07_005400_1

serotonin and melatonin biosynthesis
1. 5-hydroxytryptophan decarboxylase
   5-hydroxy-L-tryptophan + H+ -> serotonin + CO2  (cytosol)
   Genes: (Ec_14_004250_3 and Ec_14_004250_5 and Ec_14_004250_1 and Ec_14_004250_4) or (Ec_01_007390_1) or (Ec_01_008630_1) or (Ec_16_000720_1 and Ec_16_000720_2)

ergosterol biosynthesis I
1. S-Adenosyl-L-methionine:zymosterol C-methyltransferase
   S-adenosyl-L-methionine + zymosterol -> H+ + S-adenosyl-L-homocysteine + fecosterol  (cytosol)
   Genes: (Ec_27_003950_1 and Ec_27_003950_3) or (Ec_27_004130_1) or (Ec_27_003950_3 and Ec_27_003950_1 and Ec_27_004130_1)
2. C-5 sterol desaturase
   episterol + dioxygen + 2 a ferrocytochrome b5 + 2 H+ -> ergosta-5,7,24(28)-trien-3β-ol + 2 H2O + 2 a ferricytochrome b5  (cytosol)
   Genes: (Ec_11_003100_1) or (Ec_01_003780_1)

salidroside biosynthesis
1. 4-Hydroxyphenylethanol:NAD+ oxidoreductase
   H+ + (4-hydroxyphenyl)acetaldehyde + NADH -> 4-tyrosol + NAD+  (cytosol)
   Genes: (Ec_16_001960_1 and Ec_16_001960_2) or (Ec_03_002970_1)
2. L-Tyrosine carboxy-lyase
   L-tyrosine + H+ -> tyramine + CO2  (cytosol)
   Genes: (Ec_01_008630_1) or (Ec_01_007390_1) or (Ec_16_000720_1 and Ec_16_000720_2) or (Ec_14_004250_3 and Ec_14_004250_5 and Ec_14_004250_1 and Ec_14_004250_4)

catecholamine biosynthesis
1. 3-Hydroxy-L-tyrosine carboxy-lyase
   H+ + L-dopa -> dopamine + CO2  (cytosol)
   Genes: (Ec_01_008630_1) or (Ec_14_004250_3 and Ec_14_004250_5 and Ec_14_004250_1 and Ec_14_004250_4) or (Ec_01_007390_1) or (Ec_16_000720_1 and Ec_16_000720_2)

betaxanthin biosynthesis (via dopamine)
1. 3-Hydroxy-L-tyrosine carboxy-lyase
   H+ + L-dopa -> dopamine + CO2  (cytosol)
   Genes: (Ec_01_008630_1) or (Ec_14_004250_3 and Ec_14_004250_5 and Ec_14_004250_1 and Ec_14_004250_4) or (Ec_01_007390_1) or (Ec_16_000720_1 and Ec_16_000720_2)

L-dopa degradation II (bacterial)
1. 3-Hydroxy-L-tyrosine carboxy-lyase
   H+ + L-dopa -> dopamine + CO2  (cytosol)
   Genes: (Ec_01_008630_1) or (Ec_14_004250_3 and Ec_14_004250_5 and Ec_14_004250_1 and Ec_14_004250_4) or (Ec_01_007390_1) or (Ec_16_000720_1 and Ec_16_000720_2)

betaxanthin biosynthesis
1. 3-Hydroxy-L-tyrosine carboxy-lyase
   H+ + L-dopa -> dopamine + CO2  (cytosol)
   Genes: (Ec_01_008630_1) or (Ec_14_004250_3 and Ec_14_004250_5 and Ec_14_004250_1 and Ec_14_004250_4) or (Ec_01_007390_1) or (Ec_16_000720_1 and Ec_16_000720_2)
2. S-Adenosyl-L-methionine:catechol O-methyltransferase
   S-adenosyl-L-methionine + dopamine -> H+ + S-adenosyl-L-homocysteine + 3-methoxytyramine  (cytosol)
   Genes: (Ec_07_007190_1) or (Ec_09_003440_2 and Ec_09_003440_1)

hypotaurine degradation
1. aldehyde dehydrogenase (NAD+)
   acetaldehyde + H2O + NAD+ -> acetate + NADH + 2 H+  (cytosol)
   Genes: (Ec_11_002450_1) or (Ec_19_004560_1 and Ec_19_004560_2 and Ec_23_003910_1) or (Ec_20_003790_1 and Ec_26_000920_1) or (Ec_12_008390_1) or (Ec_19_004560_1 and Ec_19_004560_2) or (Ec_20_003790_1) or (Ec_25_002580_1) or (Ec_26_000920_1) or (Ec_23_003910_1) or (Ec_20_001280_1) or (Ec_01_003210_1) or (Ec_06_003440_1) or (Ec_00_005920_1) or (Ec_10_006070_1)

sterol biosynthesis (methylotrophs)
1. 14-demethyllanosterol Δ14 reductase
   4,4-dimethyl-5-α-cholesta-8,14,24-trien-3-β-ol + NADPH + H+ -> 14-demethyllanosterol + NADP+  (cytosol)
   Genes: (Ec_01_003300_1) or (Ec_10_001280_1)

aspirin triggered resolvin E biosynthesis
1. RXN66-496
   (7E,9E,11Z,14Z,18R,16E)-(5S,6S)-5,6-epoxyicosa-15-hydroxy-7,9,11,14,18-pentaenoate + H2O -> resolvin E1  (cytosol)
   Genes: (Ec_05_005680_1) or (Ec_01_007830_1)

L-phenylalanine degradation I (aerobic)
1. RXN66-569
   L-phenylalanine + dioxygen + a 5,6,7,8-tetrahydropteridine -> L-tyrosine + a 4a-hydroxytetrahydropteridine  (cytosol)
   Genes: predicted_Ecto_sp6_S_contig53_13884_1_vs_chr_24;predicted_E_crouaniorum_2c_M_contig25_7571_1_vs_chr_24

L-tyrosine biosynthesis IV
1. RXN66-569
   L-phenylalanine + dioxygen + a 5,6,7,8-tetrahydropteridine -> L-tyrosine + a 4a-hydroxytetrahydropteridine  (cytosol)
   Genes: predicted_Ecto_sp6_S_contig53_13884_1_vs_chr_24;predicted_E_crouaniorum_2c_M_contig25_7571_1_vs_chr_24

nicotine degradation IV
1. RXN66-81
   (S)-nicotine + NADPH + dioxygen -> H2O + trans-(S)-nicotine N1'-oxide + NADP+  (cytosol)
   Genes: (Ec_00_002320_1 and Ec_11_003800_1) or (Ec_27_005950_1) or (Ec_01_005560_1) or (Ec_06_002080_1 and Ec_06_000440_1) or (Ec_07_000710_1) or (Ec_11_003800_2 and Ec_11_003800_1 and Ec_00_002320_1) or (Ec_06_002080_1) or (Ec_06_000440_1) or (Ec_25_003590_2 and Ec_25_003590_1) or (Ec_27_005930_1)

aromatic biogenic amine degradation (bacteria)
1. 3,4-Dihydroxyphenylacetaldehyde:NAD+ oxidoreductase
   3,4-dihydroxyphenylacetaldehyde + NAD+ + H2O -> 2 H+ + (3,4-dihydroxyphenyl)acetate + NADH  (cytosol)
   Genes: (Ec_12_008390_1) or (Ec_11_002450_1) or (Ec_20_003790_1 and Ec_26_000920_1) or (Ec_25_002580_1) or (Ec_10_006070_1) or (Ec_19_004560_1 and Ec_19_004560_2 and Ec_23_003910_1)

indole-3-acetate biosynthesis I
1. indole-3-pyruvate monooxygenase
   dioxygen + H+ + (indol-3-yl)pyruvate + NADPH -> (indol-3-yl)acetate + CO2 + NADP+ + H2O  (cytosol)
   Genes: Ec_27_005930_1

indole-3-acetate biosynthesis III (bacteria)
1. Indole-3-acetamide amidohydrolase
   H2O + (indol-3-yl)acetamide -> (indol-3-yl)acetate + ammonium  (cytosol)
   Genes: (Ec_26_006630_1) or (Ec_12_007530_1) or (Ec_14_004690_1)

indole-3-acetate biosynthesis IV (bacteria)
1. Indole-3-acetamide amidohydrolase
   H2O + (indol-3-yl)acetamide -> (indol-3-yl)acetate + ammonium  (cytosol)
   Genes: (Ec_26_006630_1) or (Ec_12_007530_1) or (Ec_14_004690_1)

cuticular wax biosynthesis
1. RXNQT-4193
   a very-long-chain fatty alcohol + a long-chain fatty acyl-CoA -> a very-long-chain alcohol--long-chain acyl wax ester + CoA  (cytosol)
   Genes: (Ec_02_003060_1 and Ec_02_003060_2) or (Ec_02_003110_1) or (Ec_02_002850_1) or (Ec_09_001930_1) or (Ec_01_006330_1) or (Ec_05_001450_1) or (Ec_18_000010_1 and Ec_00_005610_1)

superpathway of methylsalicylate metabolism
1. RXNQT-4366
   methylsalicylate + H2O -> H+ + salicylate + methanol  (cytosol)
   Genes: (Ec_08_003360_2 and Ec_08_003360_1) or (Ec_12_006850_1)

S-adenosyl-L-methionine biosynthesis
1. ATP:L-methione S-adenosyltransferase
   L-methionine + H2O + ATP -> S-adenosyl-L-methionine + phosphate + diphosphate  (cytosol)
   Genes: Ec_06_008470_1

salicylate degradation I
1. salicylate,NADH:oxygen oxidoreductase (1-hydroxylating,
   salicylate + dioxygen + NADH + 2 H+ -> catechol + CO2 + H2O + NAD+  (cytosol)
   Genes: (Ec_06_003030_1 and Ec_06_003030_2) or (Ec_01_010880_1) or (Ec_00_001320_1) or (Ec_04_005130_1) or (Ec_06_003030_2) or (Ec_06_003030_1)

spermidine biosynthesis I
1. S-Adenosyl-L-methionine carboxy-lyase
   S-adenosyl-L-methionine + H+ -> CO2 + S-adenosyl 3-(methylsulfanyl)propylamine  (cytosol)
   Genes: (Ec_27_006890_1) or (Ec_09_002360_1 and Ec_09_002420_1 and Ec_09_002360_2) or (Ec_22_002520_1) or (Ec_15_000650_1) or (Ec_27_006890_1 and Ec_22_002520_1) or (Ec_09_002360_1 and Ec_09_002420_1 and Ec_09_002350_1 and Ec_09_002410_1 and Ec_09_002360_2)
2. S-Adenosylmethioninamine:putrescine 3-aminopropyltransferase
   putrescine + S-adenosyl 3-(methylsulfanyl)propylamine <-> H+ + spermidine + S-methyl-5'-thioadenosine  (cytosol)
   Genes: (Ec_01_002370_1) or (Ec_17_001590_1 and Ec_17_001590_2) or (Ec_17_001590_1) or (Ec_17_001590_2) or (Ec_04_002790_1)

spermine biosynthesis
1. S-Adenosyl-L-methionine carboxy-lyase
   S-adenosyl-L-methionine + H+ -> CO2 + S-adenosyl 3-(methylsulfanyl)propylamine  (cytosol)
   Genes: (Ec_27_006890_1) or (Ec_09_002360_1 and Ec_09_002420_1 and Ec_09_002360_2) or (Ec_22_002520_1) or (Ec_15_000650_1) or (Ec_27_006890_1 and Ec_22_002520_1) or (Ec_09_002360_1 and Ec_09_002420_1 and Ec_09_002350_1 and Ec_09_002410_1 and Ec_09_002360_2)
2. S-Adenosylmethioninamine:putrescine 3-aminopropyltransferase
   spermidine + S-adenosyl 3-(methylsulfanyl)propylamine -> H+ + spermine + S-methyl-5'-thioadenosine  (cytosol)
   Genes: (Ec_17_001590_1 and Ec_17_001590_2) or (Ec_04_002790_1) or (Ec_17_001590_1) or (Ec_17_001590_2)

creatinine degradation II
1. monomethylglycine dehydrogenase
   sarcosine + H2O + an oxidized electron-transfer flavoprotein + H+ -> glycine + formaldehyde + a reduced electron-transfer flavoprotein  (cytosol)
   Genes: Ec_14_006950_1

sedoheptulose bisphosphate bypass
1. Sedoheptulose 1,7-bisphosphate D-glyceraldehyde-3-phosphate-lyase
   D-sedoheptulose 1,7-bisphosphate <-> glycerone phosphate + D-erythrose 4-phosphate  (cytosol)
   Genes: (Ec_10_000880_1) or (Ec_15_002130_1 and Ec_15_002130_2) or (Ec_28_003140_1) or (Ec_24_003050_2 and Ec_24_003050_1) or (Ec_10_004980_1) or (Ec_01_008040_1) or (Ec_14_001680_1) or (Ec_26_000120_1 and Ec_26_000120_2) or (Ec_04_002810_1) or (Ec_24_003050_1) or (Ec_15_002130_1) or (Ec_15_003030_1) or (Ec_15_002130_2) or (Ec_26_000120_1) or (Ec_10_004980_1 and Ec_14_001680_1) or (Ec_24_000970_1)

D-cycloserine biosynthesis
1. serine O-acetyltransferase
   L-serine + acetyl-CoA -> O-acetyl-L-serine + CoA  (cytosol)
   Genes: (Ec_22_002810_1) or (Ec_00_004310_1 and Ec_00_004310_2) or (Ec_01_001610_1) or (Ec_24_003530_1 and Ec_24_003520_1) or (Ec_00_009080_1) or (Ec_24_003530_1) or (Ec_24_003520_1)

N-3-oxalyl-L-2,3-diaminopropanoate biosynthesis
1. serine O-acetyltransferase
   L-serine + acetyl-CoA -> O-acetyl-L-serine + CoA  (cytosol)
   Genes: (Ec_22_002810_1) or (Ec_00_004310_1 and Ec_00_004310_2) or (Ec_01_001610_1) or (Ec_24_003530_1 and Ec_24_003520_1) or (Ec_00_009080_1) or (Ec_24_003530_1) or (Ec_24_003520_1)

siroheme biosynthesis
1. S-Adenosyl-L-methionine:uroporphyrin-III C-methyltransferase
   sirohydrochlorin + Fe2+ -> 2 H+ + siroheme  (cytosol)
   Genes: Ec_10_002430_1

superpathway of polyamine biosynthesis II
1. S-Adenosylmethioninamine:putrescine 3-aminopropyltransferase
   spermidine + S-adenosyl 3-(methylsulfanyl)propylamine -> H+ + spermine + S-methyl-5'-thioadenosine  (cytosol)
   Genes: (Ec_17_001590_1 and Ec_17_001590_2) or (Ec_04_002790_1) or (Ec_17_001590_1) or (Ec_17_001590_2)

indolmycin biosynthesis
1. L-glutamate 5-semialdehyde dehydratase (spontaneous)
   H+ + H2O + (S)-1-pyrroline-5-carboxylate <-> L-glutamate-5-semialdehyde  (cytosol)

epoxysqualene biosynthesis
1. Squalene,hydrogen-donor:oxygen oxidoreductase (2,3-epoxidizing)
   squalene + dioxygen + a reduced [NADPH-hemoprotein reductase] -> (3S)-2,3-epoxy-2,3-dihydrosqualene + H2O + an oxidized [NADPH-hemoprotein reductase]  (cytosol)
   Genes: Ec_06_009670_1

pyruvate fermentation to acetate VI
1. Succinate:CoA ligase (ADP-forming)
   succinate + CoA + ATP <-> succinyl-CoA + ADP + phosphate  (cytosol)
   Genes: (Ec_10_000030_1) or (Ec_02_001020_1)

succinate to cytochrome bd oxidase electron transfer
1. succinate dehydrogenase (irreversible)
   a ubiquinone + succinate -> fumarate + a ubiquinol  (cytosol)
   Genes: (Ec_21_003470_1 and Ec_21_003470_2) or (Ec_05_003640_1) or (Ec_07_007310_1) or (Ec_11_000360_1) or (Ec_27_006560_1)

succinate to cytochrome bo oxidase electron transfer
1. succinate dehydrogenase (irreversible)
   a ubiquinone + succinate -> fumarate + a ubiquinol  (cytosol)
   Genes: (Ec_21_003470_1 and Ec_21_003470_2) or (Ec_05_003640_1) or (Ec_07_007310_1) or (Ec_11_000360_1) or (Ec_27_006560_1)

4-aminobutanoate degradation IV
1. Succinate-semialdehyde:NAD+ oxidoreductase
   succinate semialdehyde + H2O + NAD+ -> succinate + NADH + 2 H+  (cytosol)
   Genes: Ec_01_003210_1

N-methylpyrrolidone degradation
1. Succinate-semialdehyde:NAD+ oxidoreductase
   succinate semialdehyde + H2O + NAD+ -> succinate + NADH + 2 H+  (cytosol)
   Genes: Ec_01_003210_1

4-aminobutanoate degradation I
1. Succinate-semialdehyde:NAD+ oxidoreductase
   succinate semialdehyde + H2O + NAD+ -> succinate + NADH + 2 H+  (cytosol)
   Genes: Ec_01_003210_1

4-aminobutanoate degradation II
1. Succinate-semialdehyde:NADP+ oxidoreductase
   succinate semialdehyde + NADP+ + H2O -> succinate + NADPH + 2 H+  (cytosol)
   Genes: (Ec_07_001690_1) or (Ec_01_003210_1)

4-hydroxyphenylacetate degradation
1. Succinate-semialdehyde:NADP+ oxidoreductase
   succinate semialdehyde + NADP+ + H2O -> succinate + NADPH + 2 H+  (cytosol)
   Genes: (Ec_07_001690_1) or (Ec_01_003210_1)

nicotine degradation II (pyrrolidine pathway)
1. Succinate-semialdehyde:NADP+ oxidoreductase
   succinate semialdehyde + NADP+ + H2O -> succinate + NADPH + 2 H+  (cytosol)
   Genes: (Ec_07_001690_1) or (Ec_01_003210_1)

dissimilatory sulfate reduction I (to hydrogen sufide))
1. ATP:sulfate adenylyltransferase
   ATP + H+ + sulfate <-> adenosine 5'-phosphosulfate + diphosphate  (cytosol)
   Genes: (Ec_02_000870_1) or (Ec_00_005780_1 and Ec_04_003560_1) or (Ec_27_005430_1) or (Ec_12_000240_1) or (Ec_00_005780_1) or (Ec_19_000180_1)

sulfite oxidation III
1. ATP:sulfate adenylyltransferase
   ATP + H+ + sulfate <-> adenosine 5'-phosphosulfate + diphosphate  (cytosol)
   Genes: (Ec_02_000870_1) or (Ec_00_005780_1 and Ec_04_003560_1) or (Ec_27_005430_1) or (Ec_12_000240_1) or (Ec_00_005780_1) or (Ec_19_000180_1)

assimilatory sulfate reduction II
1. ATP:sulfate adenylyltransferase
   ATP + H+ + sulfate <-> adenosine 5'-phosphosulfate + diphosphate  (cytosol)
   Genes: (Ec_02_000870_1) or (Ec_00_005780_1 and Ec_04_003560_1) or (Ec_27_005430_1) or (Ec_12_000240_1) or (Ec_00_005780_1) or (Ec_19_000180_1)
2. SULFITE-REDUCTASE-FERREDOXIN-RXN
   sulfite + 6 a reduced ferredoxin [iron-sulfur] cluster + 8 H+ -> hydrogen sulfide + 6 an oxidized ferredoxin [iron-sulfur] cluster + 3 H2O  (cytosol)
   Genes: Ec_02_004330_1 and Ec_02_004340_1

sulfite oxidation II
1. sulfate adenylyltransferase (ADP)
   adenosine 5'-phosphosulfate + phosphate -> sulfate + H+ + ADP  (cytosol)
   Genes: (Ec_14_005450_1) or (Ec_07_002120_3 and Ec_07_002120_1 and Ec_07_002120_2)

sulfite oxidation IV
1. Sulfite:oxygen oxidoreductase
   sulfite + dioxygen + H2O -> hydrogen peroxide + sulfate  (cytosol)
   Genes: (Ec_01_011070_1) or (Ec_10_005740_1)

lipid IVA biosynthesis
1. ATP:2,3,2',3'-tetrakis(3-hydroxytetradecanoyl)-D-glucosaminyl-beta-
   lipid A disaccharide (E. coli) + ATP -> lipid IVA (E. coli) + ADP + H+  (cytosol)
   Genes: Ec_07_005400_1

thiamine salvage II
1. ATP:4-methyl-5-(2-hydroxyethyl)-thiazole 2-phosphotransferase
   ATP + 5-(2-hydroxyethyl)-4-methylthiazole -> H+ + ADP + 4-methyl-5-(2-phosphooxyethyl)thiazole  (cytosol)
   Genes: Ec_01_008860_1
2. 2-Methyl-4-amino-5-hydroxymethylpyrimidine-diphosphate:4-methyl-5-
   4-methyl-5-(2-phosphooxyethyl)thiazole + 4-amino-2-methyl-5-(diphosphooxymethyl)pyrimidine + H+ -> thiamine phosphate + diphosphate  (cytosol)
   Genes: (Ec_06_006870_1) or (Ec_14_000170_1)

thiamine diphosphate biosynthesis IV (eukaryotes)
1. 2-Methyl-4-amino-5-hydroxymethylpyrimidine-diphosphate:4-methyl-5-
   4-methyl-5-(2-phosphooxyethyl)thiazole + 4-amino-2-methyl-5-(diphosphooxymethyl)pyrimidine + H+ -> thiamine phosphate + diphosphate  (cytosol)
   Genes: (Ec_06_006870_1) or (Ec_14_000170_1)
2. ATP:thiamin pyrophosphotransferase
   thiamine + ATP -> H+ + thiamine diphosphate + AMP  (cytosol)
   Genes: (Ec_15_000120_1) or (Ec_06_002580_1) or (Ec_15_003460_1)

thiamine salvage III
1. ATP:thiamin pyrophosphotransferase
   thiamine + ATP -> H+ + thiamine diphosphate + AMP  (cytosol)
   Genes: (Ec_15_000120_1) or (Ec_06_002580_1) or (Ec_15_003460_1)

acyl-CoA hydrolysis
1. acyl-CoA hydrolase
   a 2,3,4-saturated fatty acyl CoA + H2O -> a 2,3,4-saturated fatty acid + CoA + H+  (cytosol)
   Genes: (Ec_03_003710_1) or (Ec_09_003660_1) or (Ec_00_002940_1) or (Ec_03_003740_1 and Ec_03_003740_2) or (Ec_02_003520_2 and Ec_02_003520_1) or (Ec_03_003740_1 and Ec_00_002940_1 and Ec_03_003740_2) or (Ec_03_003710_1 and Ec_03_003740_1 and Ec_00_002940_1 and Ec_03_003740_2) or (Ec_02_003520_1) or (Ec_03_004020_1 and Ec_24_003190_1) or (Ec_19_002660_1 and Ec_19_002660_2) or (Ec_19_000410_1)

sulfur volatiles biosynthesis
1. thiol S-methyltransferase
   S-adenosyl-L-methionine + a thiol -> S-adenosyl-L-homocysteine + a methyl thioether + H+  (cytosol)
   Genes: Ec_18_001620_1

thioredoxin pathway
1. thioredoxin-disulfide reductase
   an oxidized thioredoxin + NADPH + H+ -> a reduced thioredoxin + NADP+  (cytosol)
   Genes: (Ec_25_001290_1) or (Ec_01_010140_1) or (Ec_01_010860_1) or (Ec_04_004160_1) or (Ec_05_006500_1) or (Ec_19_004520_1) or (Ec_19_001510_1) or (Ec_28_000510_3 and Ec_28_000510_1) or (Ec_02_005330_1) or (Ec_23_003730_1) or (Ec_06_009740_1) or (Ec_03_003300_1) or (Ec_19_000300_1) or (Ec_17_002760_2 and Ec_17_002760_1) or (Ec_06_000090_1) or (Ec_18_004020_1) or (Ec_16_002640_1) or (Ec_17_002760_3) or (Ec_06_004410_1) or (Ec_16_002640_1 and Ec_19_001510_1) or (Ec_26_002850_1 and Ec_01_003670_1 and Ec_23_003730_1) or (Ec_15_004770_1) or (Ec_27_001010_1) or (Ec_01_003670_1) or (Ec_01_002920_1) or (Ec_13_000750_1 and Ec_13_000750_2) or (Ec_26_002850_1) or (Ec_19_000300_1 and Ec_02_006390_1) or (Ec_20_003930_1 and Ec_00_002260_1) or (Ec_14_004200_1) or (Ec_16_004650_1) or (Ec_10_001160_1) or (Ec_20_002170_1) or (Ec_19_000310_1) or (Ec_18_001620_1) or (Ec_27_003070_1) or (Ec_27_003070_2)

thiosulfate disproportionation IV (rhodanese)
1. thiosulfate sulfurtransferase
   thiosulfate + hydrogen cyanide -> 2 H+ + sulfite + thiocyanate  (cytosol)
   Genes: (Ec_27_006450_1) or (Ec_15_002720_1) or (Ec_09_000960_1) or (Ec_16_003300_1 and Ec_16_003300_3 and Ec_16_003300_2) or (Ec_22_001380_1) or (Ec_22_001610_1) or (Ec_04_003300_1) or (Ec_22_001380_1 and Ec_09_000960_1) or (Ec_16_003300_1) or (Ec_18_004000_1)

L-threonine degradation V
1. L-threonine ammonia-lyase
   L-threonine -> 2-oxobutanoate + ammonium  (cytosol)
   Genes: (Ec_01_004780_1) or (Ec_04_003170_1) or (Ec_06_007490_1) or (Ec_03_001910_1) or (Ec_24_004010_2 and Ec_24_004010_1 and Ec_17_002680_1) or (Ec_12_001300_1)

L-threonine degradation IV
1. L-Threonine acetaldehyde-lyase
   L-threonine <-> glycine + acetaldehyde  (cytosol)
   Genes: (Ec_11_002460_1 and Ec_06_001610_1 and Ec_06_001610_2) or (Ec_11_002460_1) or (Ec_06_001610_1 and Ec_06_001610_2)

glycine biosynthesis IV
1. L-Threonine acetaldehyde-lyase
   L-threonine <-> glycine + acetaldehyde  (cytosol)
   Genes: (Ec_11_002460_1 and Ec_06_001610_1 and Ec_06_001610_2) or (Ec_11_002460_1) or (Ec_06_001610_1 and Ec_06_001610_2)

hexaprenyl diphosphate biosynthesis
1. Hexaprenyl-pyrophosphate-synthase
   (2E,6E)-farnesyl diphosphate + 3 3-methylbut-3-en-1-yl diphosphate -> all-trans-hexaprenyl diphosphate + 3 diphosphate  (cytosol)
   Genes: (Ec_17_003520_1 and Ec_18_000990_1) or (Ec_05_004100_1) or (Ec_18_000990_1)

oleandomycin activation/inactivation
1. ATP phosphohydrolase (steroid-exporting)
   ATP [cytosol] + glucosyl-oleandomycin [cytosol] + H2O [cytosol] -> ADP [cytosol] + glucosyl-oleandomycin [extracellular] + phosphate [cytosol] + H+ [cytosol]
   Genes: (Ec_24_004170_1) or (Ec_27_005230_1 and Ec_27_005230_2) or (Ec_24_004130_3 and Ec_24_004140_2 and Ec_24_004130_1 and Ec_24_004140_1) or (Ec_08_001720_1 and Ec_08_001720_3) or (Ec_27_003190_1) or (Ec_24_004170_1 and Ec_24_004130_1 and Ec_24_004140_2 and Ec_24_004140_1 and Ec_24_004130_3)

trehalose biosynthesis I
1. UDPglucose:D-glucose-6-phosphate 1-alpha-D-glucosyltransferase
   UDP-α-D-glucose + D-glucopyranose 6-phosphate -> α,α-trehalose 6-phosphate + UDP + H+  (cytosol)
   Genes: (Ec_06_001530_1) or (Ec_08_005270_1) or (Ec_06_003140_1) or (Ec_19_005250_1) or (Ec_22_003320_1) or (Ec_24_004390_3 and Ec_24_004390_1) or (Ec_19_005250_1 and Ec_22_003320_1) or (Ec_05_002680_1) or (Ec_20_003980_1 and Ec_20_003980_2) or (Ec_24_004390_1) or (Ec_00_011170_1) or (Ec_20_003980_1) or (Ec_14_006040_1 and Ec_21_005120_1 and Ec_21_005120_2) or (Ec_24_004390_3) or (Ec_11_002530_1) or (Ec_11_002540_1) or (Ec_11_002540_3)
2. Trehalose-6-phosphate phosphohydrolase
   α,α-trehalose 6-phosphate + H2O -> α,α-trehalose + phosphate  (cytosol)
   Genes: (Ec_06_003140_1) or (Ec_24_004390_3 and Ec_24_004390_1) or (Ec_06_001530_1) or (Ec_19_005250_1) or (Ec_20_003980_1 and Ec_20_003980_2) or (Ec_08_005270_1) or (Ec_05_002680_1) or (Ec_22_003320_1) or (Ec_19_005250_1 and Ec_22_003320_1) or (Ec_14_006040_1 and Ec_21_005120_1 and Ec_21_005120_2) or (Ec_00_011170_1) or (Ec_24_004390_1) or (Ec_20_003980_1) or (Ec_24_004390_3) or (Ec_11_002530_1) or (Ec_11_002540_1) or (Ec_11_002540_3)

trehalose biosynthesis III
1. Trehalose-6-phosphate phosphohydrolase
   α,α-trehalose 6-phosphate + H2O -> α,α-trehalose + phosphate  (cytosol)
   Genes: (Ec_06_003140_1) or (Ec_24_004390_3 and Ec_24_004390_1) or (Ec_06_001530_1) or (Ec_19_005250_1) or (Ec_20_003980_1 and Ec_20_003980_2) or (Ec_08_005270_1) or (Ec_05_002680_1) or (Ec_22_003320_1) or (Ec_19_005250_1 and Ec_22_003320_1) or (Ec_14_006040_1 and Ec_21_005120_1 and Ec_21_005120_2) or (Ec_00_011170_1) or (Ec_24_004390_1) or (Ec_20_003980_1) or (Ec_24_004390_3) or (Ec_11_002530_1) or (Ec_11_002540_1) or (Ec_11_002540_3)

superpathway of hyoscyamine (atropine) and scopolamine biosynthesis
1. pseudotropine:NADP+ 3-oxidoreductase
   tropine + NADP+ <-> tropinone + NADPH + H+  (cytosol)
   Genes: (Ec_19_005190_1 and Ec_19_005210_1) or (Ec_02_006020_1) or (Ec_19_005210_1) or (Ec_19_005190_1)

tropane alkaloids biosynthesis
1. pseudotropine:NADP+ 3-oxidoreductase
   tropine + NADP+ <-> tropinone + NADPH + H+  (cytosol)
   Genes: (Ec_19_005190_1 and Ec_19_005210_1) or (Ec_02_006020_1) or (Ec_19_005210_1) or (Ec_19_005190_1)

calystegine biosynthesis
1. pseudotropine:NADP+ 3-oxidoreductase
   H+ + NADPH + tropinone -> NADP+ + pseudotropine  (cytosol)
   Genes: (Ec_19_005210_1) or (Ec_19_005190_1) or (Ec_19_005190_1 and Ec_19_005210_1)

L-tryptophan degradation XIII (Stickland reaction)
1. L-Tryptophan:2-oxoglutarate aminotransferase
   L-tryptophan + 2-oxoglutarate <-> (indol-3-yl)pyruvate + L-glutamate  (cytosol)
   Genes: (Ec_03_003270_1) or (Ec_23_003500_1) or (Ec_14_005830_1) or (Ec_09_004540_1)

L-tryptophan degradation VIII (to tryptophol)
1. L-Tryptophan:2-oxoglutarate aminotransferase
   L-tryptophan + 2-oxoglutarate <-> (indol-3-yl)pyruvate + L-glutamate  (cytosol)
   Genes: (Ec_03_003270_1) or (Ec_23_003500_1) or (Ec_14_005830_1) or (Ec_09_004540_1)

L-tryptophan degradation IV (via indole-3-lactate)
1. L-Tryptophan:2-oxoglutarate aminotransferase
   L-tryptophan + 2-oxoglutarate <-> (indol-3-yl)pyruvate + L-glutamate  (cytosol)
   Genes: (Ec_03_003270_1) or (Ec_23_003500_1) or (Ec_14_005830_1) or (Ec_09_004540_1)

indole-3-acetate biosynthesis VI (bacteria)
1. L-Tryptophan:2-oxoglutarate aminotransferase
   L-tryptophan + 2-oxoglutarate <-> (indol-3-yl)pyruvate + L-glutamate  (cytosol)
   Genes: (Ec_03_003270_1) or (Ec_23_003500_1) or (Ec_14_005830_1) or (Ec_09_004540_1)

L-tyrosine degradation V (Stickland reaction)
1. L-Tyrosine:2-oxoglutarate aminotransferase
   L-tyrosine + 2-oxoglutarate <-> 3-(4-hydroxyphenyl)pyruvate + L-glutamate  (cytosol)
   Genes: (Ec_03_003270_1) or (Ec_12_000850_2 and Ec_12_000850_1) or (Ec_09_004540_1) or (Ec_23_003500_1) or (Ec_27_003130_1) or (Ec_06_001940_1) or (Ec_14_005830_1)

atromentin biosynthesis
1. L-Tyrosine:2-oxoglutarate aminotransferase
   L-tyrosine + 2-oxoglutarate <-> 3-(4-hydroxyphenyl)pyruvate + L-glutamate  (cytosol)
   Genes: (Ec_03_003270_1) or (Ec_12_000850_2 and Ec_12_000850_1) or (Ec_09_004540_1) or (Ec_23_003500_1) or (Ec_27_003130_1) or (Ec_06_001940_1) or (Ec_14_005830_1)

4-hydroxyphenylpyruvate biosynthesis
1. L-Tyrosine:2-oxoglutarate aminotransferase
   L-tyrosine + 2-oxoglutarate <-> 3-(4-hydroxyphenyl)pyruvate + L-glutamate  (cytosol)
   Genes: (Ec_03_003270_1) or (Ec_12_000850_2 and Ec_12_000850_1) or (Ec_09_004540_1) or (Ec_23_003500_1) or (Ec_27_003130_1) or (Ec_06_001940_1) or (Ec_14_005830_1)

4-hydroxybenzoate biosynthesis I (eukaryotes)
1. L-Tyrosine:2-oxoglutarate aminotransferase
   L-tyrosine + 2-oxoglutarate <-> 3-(4-hydroxyphenyl)pyruvate + L-glutamate  (cytosol)
   Genes: (Ec_03_003270_1) or (Ec_12_000850_2 and Ec_12_000850_1) or (Ec_09_004540_1) or (Ec_23_003500_1) or (Ec_27_003130_1) or (Ec_06_001940_1) or (Ec_14_005830_1)

L-tyrosine degradation II
1. L-Tyrosine:2-oxoglutarate aminotransferase
   L-tyrosine + 2-oxoglutarate <-> 3-(4-hydroxyphenyl)pyruvate + L-glutamate  (cytosol)
   Genes: (Ec_03_003270_1) or (Ec_12_000850_2 and Ec_12_000850_1) or (Ec_09_004540_1) or (Ec_23_003500_1) or (Ec_27_003130_1) or (Ec_06_001940_1) or (Ec_14_005830_1)

L-tyrosine degradation IV (to 4-methylphenol)
1. L-Tyrosine:2-oxoglutarate aminotransferase
   L-tyrosine + 2-oxoglutarate <-> 3-(4-hydroxyphenyl)pyruvate + L-glutamate  (cytosol)
   Genes: (Ec_03_003270_1) or (Ec_12_000850_2 and Ec_12_000850_1) or (Ec_09_004540_1) or (Ec_23_003500_1) or (Ec_27_003130_1) or (Ec_06_001940_1) or (Ec_14_005830_1)

(S)-reticuline biosynthesis II
1. L-Tyrosine carboxy-lyase
   L-tyrosine + H+ -> tyramine + CO2  (cytosol)
   Genes: (Ec_01_008630_1) or (Ec_01_007390_1) or (Ec_16_000720_1 and Ec_16_000720_2) or (Ec_14_004250_3 and Ec_14_004250_5 and Ec_14_004250_1 and Ec_14_004250_4)

hydroxycinnamic acid tyramine amides biosynthesis
1. L-Tyrosine carboxy-lyase
   L-tyrosine + H+ -> tyramine + CO2  (cytosol)
   Genes: (Ec_01_008630_1) or (Ec_01_007390_1) or (Ec_16_000720_1 and Ec_16_000720_2) or (Ec_14_004250_3 and Ec_14_004250_5 and Ec_14_004250_1 and Ec_14_004250_4)

Amaryllidacea alkaloids biosynthesis
1. L-Tyrosine carboxy-lyase
   L-tyrosine + H+ -> tyramine + CO2  (cytosol)
   Genes: (Ec_01_008630_1) or (Ec_01_007390_1) or (Ec_16_000720_1 and Ec_16_000720_2) or (Ec_14_004250_3 and Ec_14_004250_5 and Ec_14_004250_1 and Ec_14_004250_4)

methanofuran biosynthesis
1. L-Tyrosine carboxy-lyase
   L-tyrosine + H+ -> tyramine + CO2  (cytosol)
   Genes: (Ec_01_008630_1) or (Ec_01_007390_1) or (Ec_16_000720_1 and Ec_16_000720_2) or (Ec_14_004250_3 and Ec_14_004250_5 and Ec_14_004250_1 and Ec_14_004250_4)

octopamine biosynthesis
1. L-Tyrosine carboxy-lyase
   L-tyrosine + H+ -> tyramine + CO2  (cytosol)
   Genes: (Ec_01_008630_1) or (Ec_01_007390_1) or (Ec_16_000720_1 and Ec_16_000720_2) or (Ec_14_004250_3 and Ec_14_004250_5 and Ec_14_004250_1 and Ec_14_004250_4)

UDP-beta-L-arabinose biosynthesis I (from UDP-alpha-D-xylose)
1. UDP-arabinose 4-epimerase
   UDP-β-L-arabinopyranose <-> UDP-α-D-xylose  (cytosol)
   Genes: (Ec_05_006710_1) or (Ec_23_002560_1) or (Ec_05_006710_1 and Ec_23_002560_1)

UDP-beta-L-rhamnose biosynthesis
1. UDPglucose 4,6-hydro-lyase
   UDP-α-D-glucose -> H2O + UDP-4-dehydro-6-deoxy-α-D-glucose  (cytosol)
   Genes: (Ec_05_002790_1) or (Ec_27_005770_1)

UDP-alpha-D-galacturonate biosynthesis I (from UDP-D-glucuronate)
1. UDPglucuronate 4-epimerase
   UDP-α-D-glucuronate <-> UDP-α-D-galacturonate  (cytosol)
   Genes: (Ec_04_006100_1 and Ec_04_006100_2) or (Ec_05_006710_1 and Ec_23_002560_1)

UDP-alpha-D-xylose biosynthesis
1. UDP-D-glucuronate carboxy-lyase
   UDP-α-D-glucuronate + H+ -> UDP-α-D-xylose + CO2  (cytosol)
   Genes: (Ec_01_007350_1 and Ec_00_011200_1 and Ec_12_002350_1) or (Ec_08_000770_1) or (Ec_00_011200_1 and Ec_12_002350_1) or (Ec_01_007350_1) or (Ec_12_002350_1) or (Ec_06_004510_1)

Salmonella enterica serotype O:54 O antigen biosynthesis
1. UDP-N-acetylglucosamine 2-epimerase
   UDP-N-acetyl-α-D-glucosamine <-> UDP-N-acetyl-α-D-mannosamine  (cytosol)
   Genes: Ec_20_004670_1

poly(glycerol phosphate) wall teichoic acid biosynthesis
1. UDP-N-acetylglucosamine 2-epimerase
   UDP-N-acetyl-α-D-glucosamine <-> UDP-N-acetyl-α-D-mannosamine  (cytosol)
   Genes: Ec_20_004670_1

UDP-N-acetyl-alpha-D-mannosaminouronate biosynthesis
1. UDP-N-acetylglucosamine 2-epimerase
   UDP-N-acetyl-α-D-glucosamine <-> UDP-N-acetyl-α-D-mannosamine  (cytosol)
   Genes: Ec_20_004670_1
2. UDPMANNACADEHYDROG-RXN
   2 NAD+ + UDP-N-acetyl-α-D-mannosamine + H2O -> UDP-N-acetyl-α-D-mannosaminuronate + 2 NADH + 3 H+  (cytosol)
   Genes: Ec_06_005980_1

Escherichia coli serotype O:1B/Salmonella enterica serotype O:42 O antigen biosynthesis
1. UDP-N-acetylglucosamine 2-epimerase
   UDP-N-acetyl-α-D-glucosamine <-> UDP-N-acetyl-α-D-mannosamine  (cytosol)
   Genes: Ec_20_004670_1

poly(3-O-beta-D-glucopyranosyl-N-acetylgalactosamine 1-phosphate) wall teichoic acid biosynthesis
1. UDP-N-acetylglucosamine 2-epimerase
   UDP-N-acetyl-α-D-glucosamine <-> UDP-N-acetyl-α-D-mannosamine  (cytosol)
   Genes: Ec_20_004670_1

Escherichia coli serotype O:85/Salmonella enterica serotype O:17 O antigen biosynthesis
1. UDP-N-acetylglucosamine 2-epimerase
   UDP-N-acetyl-α-D-glucosamine <-> UDP-N-acetyl-α-D-mannosamine  (cytosol)
   Genes: Ec_20_004670_1

mycolyl-arabinogalactan-peptidoglycan complex biosynthesis
1. UDPglucose 4-epimerase
   UDP-α-D-glucose <-> UDP-α-D-galactose  (cytosol)
   Genes: (Ec_05_006710_1) or (Ec_23_002560_1) or (Ec_06_004510_1) or (Ec_05_006710_1 and Ec_23_002560_1)

UDP-alpha-D-galactose biosynthesis
1. UDPglucose 4-epimerase
   UDP-α-D-glucose <-> UDP-α-D-galactose  (cytosol)
   Genes: (Ec_05_006710_1) or (Ec_23_002560_1) or (Ec_06_004510_1) or (Ec_05_006710_1 and Ec_23_002560_1)

superpathway of UDP-glucose-derived O-antigen building blocks biosynthesis
1. UDPglucose 4-epimerase
   UDP-α-D-glucose <-> UDP-α-D-galactose  (cytosol)
   Genes: (Ec_05_006710_1) or (Ec_23_002560_1) or (Ec_06_004510_1) or (Ec_05_006710_1 and Ec_23_002560_1)

colanic acid building blocks biosynthesis
1. UDPglucose 4-epimerase
   UDP-α-D-glucose <-> UDP-α-D-galactose  (cytosol)
   Genes: (Ec_05_006710_1) or (Ec_23_002560_1) or (Ec_06_004510_1) or (Ec_05_006710_1 and Ec_23_002560_1)

UDP-N-acetylmuramoyl-pentapeptide biosynthesis I (meso-diaminopimelate containing)
1. Phosphoenolpyruvate:UDP-N-acetyl-D-glucosamine
   UDP-N-acetyl-α-D-glucosamine + phosphoenolpyruvate -> UDP-N-acetyl-α-D-glucosamine-enolpyruvate + phosphate  (cytosol)
   Genes: (Ec_04_000330_1) or (Ec_10_004190_2 and Ec_10_004190_1)

UDP-N-acetylmuramoyl-pentapeptide biosynthesis III (meso-diaminopimelate containing)
1. Phosphoenolpyruvate:UDP-N-acetyl-D-glucosamine
   UDP-N-acetyl-α-D-glucosamine + phosphoenolpyruvate -> UDP-N-acetyl-α-D-glucosamine-enolpyruvate + phosphate  (cytosol)
   Genes: (Ec_04_000330_1) or (Ec_10_004190_2 and Ec_10_004190_1)

UDP-N-acetylmuramoyl-pentapeptide biosynthesis II (lysine-containing)
1. Phosphoenolpyruvate:UDP-N-acetyl-D-glucosamine
   UDP-N-acetyl-α-D-glucosamine + phosphoenolpyruvate -> UDP-N-acetyl-α-D-glucosamine-enolpyruvate + phosphate  (cytosol)
   Genes: (Ec_04_000330_1) or (Ec_10_004190_2 and Ec_10_004190_1)

teichuronic acid biosynthesis (B. subtilis 168)
1. UDPglucose:NAD+ oxidoreductase
   2 NAD+ + UDP-α-D-glucose + H2O -> 3 H+ + UDP-α-D-glucuronate + 2 NADH  (cytosol)
   Genes: (Ec_16_004740_1) or (Ec_19_004990_1) or (Ec_04_001130_1) or (Ec_19_004880_1) or (Ec_16_004740_1 and Ec_19_004880_1 and Ec_19_004990_1 and Ec_19_005010_1)